A KEGG organism pathway
Organism: Rhodococcus pyridinivorans TG9 (Prokaryotes > Bacteria > Actinomycetota > Rhodococcus) (part 1 of 9)
Derived from the reference map by orthology, which does not show that the pathway is active here.

Reaction sequence 1
1) Acetyl-[acyl-carrier protein] + Malonyl-[acyl-carrier protein] <=> Acetoacetyl-[acp]. Acetyl-[acyl-carrier protein] + Malonyl-[acyl-carrier protein] <=> Acetoacetyl-[acp] + CO2 + Acyl-carrier protein (R04355, EC 2.3.1.-). Catalysed by fatty acid synthase, bacteria type: CEJ39_10815.
2) Acetoacetyl-[acp] <=> (3R)-3-Hydroxybutanoyl-[acyl-carrier protein]. (3R)-3-Hydroxybutanoyl-[acyl-carrier protein] + NADP+ <=> Acetoacetyl-[acp] + NADPH + H+ (R04533, EC 1.1.1.100, 2.3.1.-). Catalysed by 3-oxoacyl-[acyl-carrier protein] reductase: CEJ39_00455, CEJ39_00665, CEJ39_02035, CEJ39_05505, CEJ39_09555, CEJ39_09670, CEJ39_14435, CEJ39_22390; fatty acid synthase, bacteria type: CEJ39_10815.
3) (3R)-3-Hydroxybutanoyl-[acyl-carrier protein] <=> But-2-enoyl-[acyl-carrier protein]. (3R)-3-Hydroxybutanoyl-[acyl-carrier protein] <=> But-2-enoyl-[acyl-carrier protein] + H2O (R04428, EC 2.3.1.-). Catalysed by fatty acid synthase, bacteria type: CEJ39_10815.
4) But-2-enoyl-[acyl-carrier protein] <=> Butyryl-[acp]. Butyryl-[acp] + NAD+ <=> But-2-enoyl-[acyl-carrier protein] + NADH + H+ (R04429, EC 2.3.1.-). Catalysed by fatty acid synthase, bacteria type: CEJ39_10815.
5) Butyryl-[acp] + Malonyl-[acyl-carrier protein] <=> 3-Oxohexanoyl-[acp]. Butyryl-[acp] + Malonyl-[acyl-carrier protein] <=> 3-Oxohexanoyl-[acp] + CO2 + Acyl-carrier protein (R04952, EC 2.3.1.-). Catalysed by fatty acid synthase, bacteria type: CEJ39_10815.
6) 3-Oxohexanoyl-[acp] <=> (3R)-3-Hydroxyhexanoyl-[acyl-carrier protein]. (3R)-3-Hydroxyhexanoyl-[acyl-carrier protein] + NADP+ <=> 3-Oxohexanoyl-[acp] + NADPH + H+ (R04953, EC 1.1.1.100, 2.3.1.-). Catalysed by 3-oxoacyl-[acyl-carrier protein] reductase: CEJ39_00455, CEJ39_00665, CEJ39_02035, CEJ39_05505, CEJ39_09555, CEJ39_09670, CEJ39_14435, CEJ39_22390; fatty acid synthase, bacteria type: CEJ39_10815.
7) (3R)-3-Hydroxyhexanoyl-[acyl-carrier protein] <=> trans-Hex-2-enoyl-[acp]. (3R)-3-Hydroxyhexanoyl-[acyl-carrier protein] <=> trans-Hex-2-enoyl-[acp] + H2O (R04954, EC 2.3.1.-). Catalysed by fatty acid synthase, bacteria type: CEJ39_10815.
8) trans-Hex-2-enoyl-[acp] <=> Hexanoyl-[acp]. Hexanoyl-[acp] + NAD+ <=> trans-Hex-2-enoyl-[acp] + NADH + H+ (R04955, EC 2.3.1.-). Catalysed by fatty acid synthase, bacteria type: CEJ39_10815.
9) Hexanoyl-[acp] + Malonyl-[acyl-carrier protein] <=> 3-Oxooctanoyl-[acp]. Hexanoyl-[acp] + Malonyl-[acyl-carrier protein] <=> 3-Oxooctanoyl-[acp] + CO2 + Acyl-carrier protein (R04957, EC 2.3.1.-). Catalysed by fatty acid synthase, bacteria type: CEJ39_10815.
10) 3-Oxooctanoyl-[acp] <=> (3R)-3-Hydroxyoctanoyl-[acyl-carrier protein]. (3R)-3-Hydroxyoctanoyl-[acyl-carrier protein] + NADP+ <=> 3-Oxooctanoyl-[acp] + NADPH + H+ (R04536, EC 1.1.1.100, 2.3.1.-). Catalysed by 3-oxoacyl-[acyl-carrier protein] reductase: CEJ39_00455, CEJ39_00665, CEJ39_02035, CEJ39_05505, CEJ39_09555, CEJ39_09670, CEJ39_14435, CEJ39_22390; fatty acid synthase, bacteria type: CEJ39_10815.
11) (3R)-3-Hydroxyoctanoyl-[acyl-carrier protein] <=> trans-Oct-2-enoyl-[acp]. (3R)-3-Hydroxyoctanoyl-[acyl-carrier protein] <=> trans-Oct-2-enoyl-[acp] + H2O (R04537, EC 2.3.1.-). Catalysed by fatty acid synthase, bacteria type: CEJ39_10815.
12) trans-Oct-2-enoyl-[acp] <=> Octanoyl-[acp]. Octanoyl-[acp] + NAD+ <=> trans-Oct-2-enoyl-[acp] + NADH + H+ (R04958, EC 2.3.1.-). Catalysed by fatty acid synthase, bacteria type: CEJ39_10815.
13) Octanoyl-[acp] + Malonyl-[acyl-carrier protein] <=> 3-Oxodecanoyl-[acp]. Octanoyl-[acp] + Malonyl-[acyl-carrier protein] <=> 3-Oxodecanoyl-[acp] + CO2 + Acyl-carrier protein (R04960, EC 2.3.1.-). Catalysed by fatty acid synthase, bacteria type: CEJ39_10815.
14) 3-Oxodecanoyl-[acp] <=> (3R)-3-Hydroxydecanoyl-[acyl-carrier protein]. (3R)-3-Hydroxydecanoyl-[acyl-carrier protein] + NADP+ <=> 3-Oxodecanoyl-[acp] + NADPH (R04534, EC 1.1.1.100, 2.3.1.-). Catalysed by 3-oxoacyl-[acyl-carrier protein] reductase: CEJ39_00455, CEJ39_00665, CEJ39_02035, CEJ39_05505, CEJ39_09555, CEJ39_09670, CEJ39_14435, CEJ39_22390; fatty acid synthase, bacteria type: CEJ39_10815.
15) (3R)-3-Hydroxydecanoyl-[acyl-carrier protein] <=> trans-Dec-2-enoyl-[acp]. (3R)-3-Hydroxydecanoyl-[acyl-carrier protein] <=> trans-Dec-2-enoyl-[acp] + H2O (R04535, EC 2.3.1.-). Catalysed by fatty acid synthase, bacteria type: CEJ39_10815.
16) trans-Dec-2-enoyl-[acp] <=> Decanoyl-[acp]. Decanoyl-[acp] + NAD+ <=> trans-Dec-2-enoyl-[acp] + NADH + H+ (R04961, EC 2.3.1.-). Catalysed by fatty acid synthase, bacteria type: CEJ39_10815.
17) Decanoyl-[acp] + Malonyl-[acyl-carrier protein] <=> 3-Oxododecanoyl-[acp]. Decanoyl-[acp] + Malonyl-[acyl-carrier protein] <=> 3-Oxododecanoyl-[acp] + CO2 + Acyl-carrier protein (R04963, EC 2.3.1.-). Catalysed by fatty acid synthase, bacteria type: CEJ39_10815.
18) 3-Oxododecanoyl-[acp] <=> (3R)-3-Hydroxydodecanoyl-[acyl-carrier protein]. (3R)-3-Hydroxydodecanoyl-[acyl-carrier protein] + NADP+ <=> 3-Oxododecanoyl-[acp] + NADPH + H+ (R04964, EC 1.1.1.100, 2.3.1.-). Catalysed by 3-oxoacyl-[acyl-carrier protein] reductase: CEJ39_00455, CEJ39_00665, CEJ39_02035, CEJ39_05505, CEJ39_09555, CEJ39_09670, CEJ39_14435, CEJ39_22390; fatty acid synthase, bacteria type: CEJ39_10815.
19) (3R)-3-Hydroxydodecanoyl-[acyl-carrier protein] <=> trans-Dodec-2-enoyl-[acp]. (3R)-3-Hydroxydodecanoyl-[acyl-carrier protein] <=> trans-Dodec-2-enoyl-[acp] + H2O (R04965, EC 2.3.1.-). Catalysed by fatty acid synthase, bacteria type: CEJ39_10815.
20) trans-Dodec-2-enoyl-[acp] <=> Dodecanoyl-[acyl-carrier protein]. Dodecanoyl-[acyl-carrier protein] + NAD+ <=> trans-Dodec-2-enoyl-[acp] + NADH + H+ (R04724, EC 2.3.1.-). Catalysed by fatty acid synthase, bacteria type: CEJ39_10815.
21) Dodecanoyl-[acyl-carrier protein] + Malonyl-[acyl-carrier protein] <=> 3-Oxotetradecanoyl-[acp]. Dodecanoyl-[acyl-carrier protein] + Malonyl-[acyl-carrier protein] <=> 3-Oxotetradecanoyl-[acp] + CO2 + Acyl-carrier protein (R04726, EC 2.3.1.-). Catalysed by fatty acid synthase, bacteria type: CEJ39_10815.
22) 3-Oxotetradecanoyl-[acp] <=> (3R)-3-Hydroxytetradecanoyl-[acyl-carrier protein]. (3R)-3-Hydroxytetradecanoyl-[acyl-carrier protein] + NADP+ <=> 3-Oxotetradecanoyl-[acp] + NADPH + H+ (R04566, EC 1.1.1.100, 2.3.1.-). Catalysed by 3-oxoacyl-[acyl-carrier protein] reductase: CEJ39_00455, CEJ39_00665, CEJ39_02035, CEJ39_05505, CEJ39_09555, CEJ39_09670, CEJ39_14435, CEJ39_22390; fatty acid synthase, bacteria type: CEJ39_10815.
23) (3R)-3-Hydroxytetradecanoyl-[acyl-carrier protein] <=> trans-Tetradec-2-enoyl-[acp]. (3R)-3-Hydroxytetradecanoyl-[acyl-carrier protein] <=> trans-Tetradec-2-enoyl-[acp] + H2O (R04568, EC 2.3.1.-). Catalysed by fatty acid synthase, bacteria type: CEJ39_10815.
24) trans-Tetradec-2-enoyl-[acp] <=> Tetradecanoyl-[acp]. Tetradecanoyl-[acp] + NAD+ <=> trans-Tetradec-2-enoyl-[acp] + NADH + H+ (R04966, EC 2.3.1.-). Catalysed by fatty acid synthase, bacteria type: CEJ39_10815.
25) Tetradecanoyl-[acp] + Malonyl-[acyl-carrier protein] <=> 3-Oxohexadecanoyl-[acp]. Tetradecanoyl-[acp] + Malonyl-[acyl-carrier protein] <=> 3-Oxohexadecanoyl-[acp] + CO2 + Acyl-carrier protein (R04968, EC 2.3.1.-). Catalysed by fatty acid synthase, bacteria type: CEJ39_10815.
26) 3-Oxohexadecanoyl-[acp] <=> (3R)-3-Hydroxypalmitoyl-[acyl-carrier protein]. (3R)-3-Hydroxypalmitoyl-[acyl-carrier protein] + NADP+ <=> 3-Oxohexadecanoyl-[acp] + NADPH + H+ (R04543, EC 1.1.1.100, 2.3.1.-). Catalysed by 3-oxoacyl-[acyl-carrier protein] reductase: CEJ39_00455, CEJ39_00665, CEJ39_02035, CEJ39_05505, CEJ39_09555, CEJ39_09670, CEJ39_14435, CEJ39_22390; fatty acid synthase, bacteria type: CEJ39_10815.
27) (3R)-3-Hydroxypalmitoyl-[acyl-carrier protein] <=> trans-Hexadec-2-enoyl-[acp]. (3R)-3-Hydroxypalmitoyl-[acyl-carrier protein] <=> trans-Hexadec-2-enoyl-[acp] + H2O (R04544, EC 2.3.1.-). Catalysed by fatty acid synthase, bacteria type: CEJ39_10815.
28) trans-Hexadec-2-enoyl-[acp] <=> Hexadecanoyl-[acp]. Hexadecanoyl-[acp] + NAD+ <=> trans-Hexadec-2-enoyl-[acp] + NADH + H+ (R04969, EC 2.3.1.-). Catalysed by fatty acid synthase, bacteria type: CEJ39_10815.

Reaction sequence 2
1) Palmitoyl-CoA <=> trans-Hexadec-2-enoyl-CoA. Palmitoyl-CoA + FAD <=> trans-Hexadec-2-enoyl-CoA + FADH2 (R01279, EC 1.3.3.6, 1.3.8.7, 1.3.8.8). Catalysed by acyl-CoA oxidase: CEJ39_20215; acyl-CoA dehydrogenase: CEJ39_00465, CEJ39_00775, CEJ39_01680, CEJ39_02515, CEJ39_03720, CEJ39_06800, CEJ39_18190, CEJ39_19845, CEJ39_22795, CEJ39_22815, CEJ39_23255; long-chain-acyl-CoA dehydrogenase: CEJ39_02075, CEJ39_12370.
2) trans-Hexadec-2-enoyl-CoA <=> (S)-3-Hydroxyhexadecanoyl-CoA. (S)-3-Hydroxyhexadecanoyl-CoA <=> trans-Hexadec-2-enoyl-CoA + H2O (R04738, EC 4.2.1.17). Catalysed by enoyl-CoA hydratase: CEJ39_10405, CEJ39_17855; 3-hydroxyacyl-CoA dehydrogenase / enoyl-CoA hydratase / 3-hydroxybutyryl-CoA epimerase: CEJ39_04525.
3) (S)-3-Hydroxyhexadecanoyl-CoA <=> 3-Oxopalmitoyl-CoA. (S)-3-Hydroxyhexadecanoyl-CoA + NAD+ <=> 3-Oxopalmitoyl-CoA + NADH + H+ (R04737, EC 1.1.1.35). Catalysed by 3-hydroxyacyl-CoA dehydrogenase: CEJ39_18055; 3-hydroxyacyl-CoA dehydrogenase / enoyl-CoA hydratase / 3-hydroxybutyryl-CoA epimerase: CEJ39_04525.
4) 3-Oxopalmitoyl-CoA <=> Tetradecanoyl-CoA + Acetyl-CoA. Tetradecanoyl-CoA + Acetyl-CoA <=> CoA + 3-Oxopalmitoyl-CoA (R03991, EC 2.3.1.16). Catalysed by acetyl-CoA acyltransferase: CEJ39_02055.
5) Tetradecanoyl-CoA <=> trans-Tetradec-2-enoyl-CoA. Tetradecanoyl-CoA + FAD <=> trans-Tetradec-2-enoyl-CoA + FADH2 (R03990, EC 1.3.3.6, 1.3.8.7, 1.3.8.8). Catalysed by acyl-CoA oxidase: CEJ39_20215; acyl-CoA dehydrogenase: CEJ39_00465, CEJ39_00775, CEJ39_01680, CEJ39_02515, CEJ39_03720, CEJ39_06800, CEJ39_18190, CEJ39_19845, CEJ39_22795, CEJ39_22815, CEJ39_23255; long-chain-acyl-CoA dehydrogenase: CEJ39_02075, CEJ39_12370.
6) trans-Tetradec-2-enoyl-CoA <=> (S)-3-Hydroxytetradecanoyl-CoA. (S)-3-Hydroxytetradecanoyl-CoA <=> trans-Tetradec-2-enoyl-CoA + H2O (R04740, EC 4.2.1.17). Catalysed by enoyl-CoA hydratase: CEJ39_10405, CEJ39_17855; 3-hydroxyacyl-CoA dehydrogenase / enoyl-CoA hydratase / 3-hydroxybutyryl-CoA epimerase: CEJ39_04525.
7) (S)-3-Hydroxytetradecanoyl-CoA <=> 3-Oxotetradecanoyl-CoA. (S)-3-Hydroxytetradecanoyl-CoA + NAD+ <=> 3-Oxotetradecanoyl-CoA + NADH (R04739, EC 1.1.1.35). Catalysed by 3-hydroxyacyl-CoA dehydrogenase: CEJ39_18055; 3-hydroxyacyl-CoA dehydrogenase / enoyl-CoA hydratase / 3-hydroxybutyryl-CoA epimerase: CEJ39_04525.
8) 3-Oxotetradecanoyl-CoA <=> Lauroyl-CoA + Acetyl-CoA. Lauroyl-CoA + Acetyl-CoA <=> CoA + 3-Oxotetradecanoyl-CoA (R03858, EC 2.3.1.16). Catalysed by acetyl-CoA acyltransferase: CEJ39_02055.
9) Lauroyl-CoA <=> 2-trans-Dodecenoyl-CoA. Lauroyl-CoA + FAD <=> 2-trans-Dodecenoyl-CoA + FADH2 (R03857, EC 1.3.3.6, 1.3.8.7, 1.3.8.8). Catalysed by acyl-CoA oxidase: CEJ39_20215; acyl-CoA dehydrogenase: CEJ39_00465, CEJ39_00775, CEJ39_01680, CEJ39_02515, CEJ39_03720, CEJ39_06800, CEJ39_18190, CEJ39_19845, CEJ39_22795, CEJ39_22815, CEJ39_23255; long-chain-acyl-CoA dehydrogenase: CEJ39_02075, CEJ39_12370.
10) 2-trans-Dodecenoyl-CoA <=> (S)-3-Hydroxydodecanoyl-CoA. (S)-3-Hydroxydodecanoyl-CoA <=> 2-trans-Dodecenoyl-CoA + H2O (R04170, EC 4.2.1.17). Catalysed by enoyl-CoA hydratase: CEJ39_10405, CEJ39_17855; 3-hydroxyacyl-CoA dehydrogenase / enoyl-CoA hydratase / 3-hydroxybutyryl-CoA epimerase: CEJ39_04525.
11) (S)-3-Hydroxydodecanoyl-CoA <=> 3-Oxododecanoyl-CoA. (S)-3-Hydroxydodecanoyl-CoA + NAD+ <=> 3-Oxododecanoyl-CoA + NADH + H+ (R04741, EC 1.1.1.35). Catalysed by 3-hydroxyacyl-CoA dehydrogenase: CEJ39_18055; 3-hydroxyacyl-CoA dehydrogenase / enoyl-CoA hydratase / 3-hydroxybutyryl-CoA epimerase: CEJ39_04525.
12) 3-Oxododecanoyl-CoA <=> Decanoyl-CoA + Acetyl-CoA. Decanoyl-CoA + Acetyl-CoA <=> CoA + 3-Oxododecanoyl-CoA (R04742, EC 2.3.1.16). Catalysed by acetyl-CoA acyltransferase: CEJ39_02055.
13) Decanoyl-CoA <=> trans-Dec-2-enoyl-CoA. Decanoyl-CoA + FAD <=> trans-Dec-2-enoyl-CoA + FADH2 (R04754, EC 1.3.3.6, 1.3.8.7, 1.3.8.8). Catalysed by acyl-CoA oxidase: CEJ39_20215; acyl-CoA dehydrogenase: CEJ39_00465, CEJ39_00775, CEJ39_01680, CEJ39_02515, CEJ39_03720, CEJ39_06800, CEJ39_18190, CEJ39_19845, CEJ39_22795, CEJ39_22815, CEJ39_23255; long-chain-acyl-CoA dehydrogenase: CEJ39_02075, CEJ39_12370.
14) trans-Dec-2-enoyl-CoA <=> (S)-Hydroxydecanoyl-CoA. (S)-Hydroxydecanoyl-CoA <=> trans-Dec-2-enoyl-CoA + H2O (R04744, EC 4.2.1.17). Catalysed by enoyl-CoA hydratase: CEJ39_10405, CEJ39_17855; 3-hydroxyacyl-CoA dehydrogenase / enoyl-CoA hydratase / 3-hydroxybutyryl-CoA epimerase: CEJ39_04525.
15) (S)-Hydroxydecanoyl-CoA <=> 3-Oxodecanoyl-CoA. (S)-Hydroxydecanoyl-CoA + NAD+ <=> 3-Oxodecanoyl-CoA + NADH + H+ (R04743, EC 1.1.1.35). Catalysed by 3-hydroxyacyl-CoA dehydrogenase: CEJ39_18055.
16) 3-Oxodecanoyl-CoA <=> Octanoyl-CoA + Acetyl-CoA. Octanoyl-CoA + Acetyl-CoA <=> CoA + 3-Oxodecanoyl-CoA (R03778, EC 2.3.1.16). Catalysed by acetyl-CoA acyltransferase: CEJ39_02055.
17) Octanoyl-CoA <=> trans-Oct-2-enoyl-CoA. Octanoyl-CoA + FAD <=> trans-Oct-2-enoyl-CoA + FADH2 (R03777, EC 1.3.3.6, 1.3.8.7, 1.3.8.8). Catalysed by acyl-CoA oxidase: CEJ39_20215; acyl-CoA dehydrogenase: CEJ39_00465, CEJ39_00775, CEJ39_01680, CEJ39_02515, CEJ39_03720, CEJ39_06800, CEJ39_18190, CEJ39_19845, CEJ39_22795, CEJ39_22815, CEJ39_23255; long-chain-acyl-CoA dehydrogenase: CEJ39_02075, CEJ39_12370.
18) trans-Oct-2-enoyl-CoA <=> (S)-3-Hydroxyoctanoyl-CoA. (S)-3-Hydroxyoctanoyl-CoA <=> trans-Oct-2-enoyl-CoA + H2O (R04746, EC 4.2.1.17). Catalysed by enoyl-CoA hydratase: CEJ39_10405, CEJ39_17855; 3-hydroxyacyl-CoA dehydrogenase / enoyl-CoA hydratase / 3-hydroxybutyryl-CoA epimerase: CEJ39_04525.
19) (S)-3-Hydroxyoctanoyl-CoA <=> 3-Oxooctanoyl-CoA. (S)-3-Hydroxyoctanoyl-CoA + NAD+ <=> 3-Oxooctanoyl-CoA + NADH + H+ (R04745, EC 1.1.1.35). Catalysed by 3-hydroxyacyl-CoA dehydrogenase: CEJ39_18055; 3-hydroxyacyl-CoA dehydrogenase / enoyl-CoA hydratase / 3-hydroxybutyryl-CoA epimerase: CEJ39_04525.
20) 3-Oxooctanoyl-CoA <=> Hexanoyl-CoA + Acetyl-CoA. Hexanoyl-CoA + Acetyl-CoA <=> CoA + 3-Oxooctanoyl-CoA (R04747, EC 2.3.1.16). Catalysed by acetyl-CoA acyltransferase: CEJ39_02055.
21) Hexanoyl-CoA <=> trans-Hex-2-enoyl-CoA. Hexanoyl-CoA + FAD <=> trans-Hex-2-enoyl-CoA + FADH2 (R04751, EC 1.3.3.6, 1.3.8.7, 1.3.8.8). Catalysed by acyl-CoA oxidase: CEJ39_20215; acyl-CoA dehydrogenase: CEJ39_00465, CEJ39_00775, CEJ39_01680, CEJ39_02515, CEJ39_03720, CEJ39_06800, CEJ39_18190, CEJ39_19845, CEJ39_22795, CEJ39_22815, CEJ39_23255; long-chain-acyl-CoA dehydrogenase: CEJ39_02075, CEJ39_12370.
22) trans-Hex-2-enoyl-CoA <=> (S)-Hydroxyhexanoyl-CoA. (S)-Hydroxyhexanoyl-CoA <=> trans-Hex-2-enoyl-CoA + H2O (R04749, EC 4.2.1.17). Catalysed by enoyl-CoA hydratase: CEJ39_10405, CEJ39_17855; 3-hydroxyacyl-CoA dehydrogenase / enoyl-CoA hydratase / 3-hydroxybutyryl-CoA epimerase: CEJ39_04525.
23) (S)-Hydroxyhexanoyl-CoA <=> 3-Oxohexanoyl-CoA. (S)-Hydroxyhexanoyl-CoA + NAD+ <=> 3-Oxohexanoyl-CoA + NADH + H+ (R04748, EC 1.1.1.35). Catalysed by 3-hydroxyacyl-CoA dehydrogenase: CEJ39_18055; 3-hydroxyacyl-CoA dehydrogenase / enoyl-CoA hydratase / 3-hydroxybutyryl-CoA epimerase: CEJ39_04525.
24) 3-Oxohexanoyl-CoA <=> Butanoyl-CoA + Acetyl-CoA. Acetyl-CoA + Butanoyl-CoA <=> CoA + 3-Oxohexanoyl-CoA (R01177, EC 2.3.1.16, 2.3.1.9). Catalysed by acetyl-CoA C-acetyltransferase: CEJ39_00745, CEJ39_02030, CEJ39_04520, CEJ39_05515, CEJ39_05575, CEJ39_05735, CEJ39_05765, CEJ39_08010, CEJ39_10175, CEJ39_10670, CEJ39_11215, CEJ39_22385; acetyl-CoA acyltransferase: CEJ39_02055.
25) Butanoyl-CoA <=> Crotonoyl-CoA. Butanoyl-CoA + FAD <=> FADH2 + Crotonoyl-CoA (R01175, EC 1.3.3.6, 1.3.8.7). Catalysed by acyl-CoA oxidase: CEJ39_20215; acyl-CoA dehydrogenase: CEJ39_00465, CEJ39_00775, CEJ39_01680, CEJ39_02515, CEJ39_03720, CEJ39_06800, CEJ39_18190, CEJ39_19845, CEJ39_22795, CEJ39_22815, CEJ39_23255.
26) Crotonoyl-CoA <=> (S)-3-Hydroxybutanoyl-CoA. (S)-3-Hydroxybutanoyl-CoA <=> Crotonoyl-CoA + H2O (R03026, EC 4.2.1.17). Catalysed by enoyl-CoA hydratase: CEJ39_10405, CEJ39_17855; 3-hydroxyacyl-CoA dehydrogenase / enoyl-CoA hydratase / 3-hydroxybutyryl-CoA epimerase: CEJ39_04525.
27) (S)-3-Hydroxybutanoyl-CoA <=> Acetoacetyl-CoA. (S)-3-Hydroxybutanoyl-CoA + NAD+ <=> Acetoacetyl-CoA + NADH + H+ (R01975, EC 1.1.1.35). Catalysed by 3-hydroxyacyl-CoA dehydrogenase: CEJ39_18055; 3-hydroxyacyl-CoA dehydrogenase / enoyl-CoA hydratase / 3-hydroxybutyryl-CoA epimerase: CEJ39_04525.
28) Acetoacetyl-CoA <=> Acetyl-CoA. 2 Acetyl-CoA <=> CoA + Acetoacetyl-CoA (R00238, EC 2.3.1.16, 2.3.1.9). Catalysed by acetyl-CoA C-acetyltransferase: CEJ39_00745, CEJ39_02030, CEJ39_04520, CEJ39_05515, CEJ39_05575, CEJ39_05735, CEJ39_05765, CEJ39_08010, CEJ39_10175, CEJ39_10670, CEJ39_11215, CEJ39_22385; acetyl-CoA acyltransferase: CEJ39_02055.

Reaction sequence 3
1) Acetyl-CoA + Oxaloacetate <=> Citrate. Citrate + CoA <=> Acetyl-CoA + H2O + Oxaloacetate (R00351, EC 2.3.3.1). Catalysed by citrate synthase: CEJ39_07145, CEJ39_07175.
2) Citrate <=> Isocitrate. Citrate <=> cis-Aconitate + H2O (R01325, EC 4.2.1.3). Catalysed by aconitate hydratase: acnA (CEJ39_09750), acnA (CEJ39_13400). Then: Isocitrate <=> cis-Aconitate + H2O (R01900, EC 4.2.1.3). Catalysed by aconitate hydratase: acnA. Alternatively: Citrate <=> Isocitrate (R01324, EC 4.2.1.3). Catalysed by aconitate hydratase: acnA.
3) Isocitrate <=> 2-Oxoglutarate. Isocitrate + NADP+ <=> Oxalosuccinate + NADPH + H+ (R01899, EC 1.1.1.42). Catalysed by isocitrate dehydrogenase: CEJ39_13955, CEJ39_18975. Then: Oxalosuccinate <=> 2-Oxoglutarate + CO2 (R00268, EC 1.1.1.42). Catalysed by isocitrate dehydrogenase: CEJ39_13955, CEJ39_18975. Alternatively: Isocitrate + NADP+ <=> 2-Oxoglutarate + CO2 + NADPH + H+ (R00267, EC 1.1.1.42). Catalysed by isocitrate dehydrogenase: CEJ39_13955, CEJ39_18975.
4) 2-Oxoglutarate + Enzyme N6-(lipoyl)lysine => [Dihydrolipoyllysine-residue succinyltransferase] S-succinyldihydrolipoyllysine. 2-Oxoglutarate + Thiamin diphosphate <=> 3-Carboxy-1-hydroxypropyl-ThPP + CO2 (R00621, EC 1.2.4.2). Catalysed by multifunctional 2-oxoglutarate metabolism enzyme: CEJ39_09295. Then: 3-Carboxy-1-hydroxypropyl-ThPP + Enzyme N6-(lipoyl)lysine <=> [Dihydrolipoyllysine-residue succinyltransferase] S-succinyldihydrolipoyllysine + Thiamin diphosphate (R03316, EC 1.2.4.2). Catalysed by multifunctional 2-oxoglutarate metabolism enzyme: CEJ39_09295. Alternatively: 2-Oxoglutarate + Enzyme N6-(lipoyl)lysine <=> [Dihydrolipoyllysine-residue succinyltransferase] S-succinyldihydrolipoyllysine + CO2 (R01700, EC 1.2.4.2). Catalysed by multifunctional 2-oxoglutarate metabolism enzyme: CEJ39_09295.
5) [Dihydrolipoyllysine-residue succinyltransferase] S-succinyldihydrolipoyllysine => Succinyl-CoA + Enzyme N6-(dihydrolipoyl)lysine. Succinyl-CoA + Enzyme N6-(dihydrolipoyl)lysine <=> CoA + [Dihydrolipoyllysine-residue succinyltransferase] S-succinyldihydrolipoyllysine (R02570, EC 2.3.1.61). Catalysed by multifunctional 2-oxoglutarate metabolism enzyme: CEJ39_09295.
6) Enzyme N6-(dihydrolipoyl)lysine <=> Enzyme N6-(lipoyl)lysine. Enzyme N6-(dihydrolipoyl)lysine + NAD+ <=> Enzyme N6-(lipoyl)lysine + NADH + H+ (R07618, EC 1.8.1.4). Catalysed by dihydrolipoyl dehydrogenase: lpdA (CEJ39_20725).
Alternative to steps 4-5: 2-Oxoglutarate <=> Succinyl-CoA. 2 Reduced ferredoxin + Succinyl-CoA + CO2 + 2 H+ <=> 2 Oxidized ferredoxin + 2-Oxoglutarate + CoA (R01197, EC 1.2.7.11, 1.2.7.3). Catalysed by 2-oxoglutarate/2-oxoacid ferredoxin oxidoreductase subunit alpha: CEJ39_22735; 2-oxoglutarate/2-oxoacid ferredoxin oxidoreductase subunit beta: CEJ39_22730.
7) Succinyl-CoA <=> Succinate. ATP + Succinate + CoA <=> ADP + Orthophosphate + Succinyl-CoA (R00405, EC 6.2.1.5). Catalysed by succinyl-CoA synthetase alpha subunit: CEJ39_07675; succinyl-CoA synthetase beta subunit: CEJ39_07670. Alternatively: Succinyl-CoA + Acetate <=> Acetyl-CoA + Succinate (R10343, EC 2.8.3.18). Catalysed by succinyl-CoA:acetate CoA-transferase: CEJ39_11450.
8) Succinate <=> Fumarate. Quinone + Succinate <=> Hydroquinone + Fumarate (R02164, EC 1.3.5.1). Catalysed by succinate dehydrogenase flavoprotein subunit: CEJ39_16205, CEJ39_18930; succinate dehydrogenase iron-sulfur subunit: CEJ39_16200, CEJ39_18935; succinate dehydrogenase cytochrome b subunit: sdhC (CEJ39_18920); succinate dehydrogenase membrane anchor subunit: CEJ39_18925.
9) Fumarate <=> (S)-Malate. (S)-Malate <=> Fumarate + H2O (R01082, EC 4.2.1.2). Catalysed by fumarate hydratase, class I: CEJ39_08905; fumarate hydratase, class II: aspA (CEJ39_08395).
10) (S)-Malate <=> Oxaloacetate. (S)-Malate + Quinone <=> Oxaloacetate + Hydroquinone (R00361, EC 1.1.5.4). Catalysed by malate dehydrogenase (quinone): CEJ39_11980, mqo (CEJ39_13890).

Reaction sequence 4 (genes listed for only part of it)
1) GTP <=> Formamidopyrimidine nucleoside triphosphate. GTP + H2O <=> Formamidopyrimidine nucleoside triphosphate (R00428, EC 3.5.4.16). Catalysed by GTP cyclohydrolase IA: folE (CEJ39_05055).
2) Formamidopyrimidine nucleoside triphosphate <=> 2,5-Diaminopyrimidine nucleoside triphosphate. Formamidopyrimidine nucleoside triphosphate + H2O <=> 2,5-Diaminopyrimidine nucleoside triphosphate + Formate (R05046, EC 3.5.4.16). Catalysed by GTP cyclohydrolase IA: folE.
3) 2,5-Diaminopyrimidine nucleoside triphosphate <=> 2,5-Diamino-6-(5'-triphosphoryl-3',4'-trihydroxy-2'-oxopentyl)-amino-4-oxopyrimidine (R05048, EC 3.5.4.16). Catalysed by GTP cyclohydrolase IA: folE.
4) 2,5-Diamino-6-(5'-triphosphoryl-3',4'-trihydroxy-2'-oxopentyl)-amino-4-oxopyrimidine <=> 7,8-Dihydroneopterin 3'-triphosphate. 7,8-Dihydroneopterin 3'-triphosphate + H2O <=> 2,5-Diamino-6-(5'-triphosphoryl-3',4'-trihydroxy-2'-oxopentyl)-amino-4-oxopyrimidine (R04639, EC 3.5.4.16). Catalysed by GTP cyclohydrolase IA: folE.
5) 7,8-Dihydroneopterin 3'-triphosphate <=> Dihydroneopterin phosphate. Reaction R04638. No gene is listed for this step.
6) Dihydroneopterin phosphate <=> 7,8-Dihydroneopterin. Reaction R04621. No gene is listed for this step.
Alternative to steps 5-6: 7,8-Dihydroneopterin 3'-triphosphate <=> 7,8-Dihydroneopterin. 7,8-Dihydroneopterin 3'-triphosphate + 3 H2O <=> 7,8-Dihydroneopterin + 3 Orthophosphate (R04620, EC 3.1.3.1). Catalysed by alkaline phosphatase D: CEJ39_12960, CEJ39_21145.
7) 7,8-Dihydroneopterin <=> 6-(Hydroxymethyl)-7,8-dihydropterin. 7,8-Dihydroneopterin <=> Glycolaldehyde + 6-(Hydroxymethyl)-7,8-dihydropterin (R03504, EC 4.1.2.25). Catalysed by 7,8-dihydroneopterin aldolase/epimerase/oxygenase: folB (CEJ39_05065).
8) 6-(Hydroxymethyl)-7,8-dihydropterin <=> 6-Hydroxymethyl-7,8-dihydropterin diphosphate. ATP + 6-(Hydroxymethyl)-7,8-dihydropterin <=> AMP + 6-Hydroxymethyl-7,8-dihydropterin diphosphate (R03503, EC 2.7.6.3). Catalysed by 2-amino-4-hydroxy-6-hydroxymethyldihydropteridine diphosphokinase: folK (CEJ39_05070).
9) From the product of step 7: 6-(Hydroxymethyl)-7,8-dihydropterin <=> Dihydropteroate. 6-(Hydroxymethyl)-7,8-dihydropterin + 4-Aminobenzoate <=> Dihydropteroate + H2O (R03066, EC 2.5.1.15). Catalysed by dihydropteroate synthase: folP (CEJ39_05060), folP (CEJ39_09095).
10) From the product of step 8: 6-Hydroxymethyl-7,8-dihydropterin diphosphate <=> Dihydropteroate. 6-Hydroxymethyl-7,8-dihydropterin diphosphate + 4-Aminobenzoate <=> Diphosphate + Dihydropteroate (R03067, EC 2.5.1.15). Catalysed by dihydropteroate synthase: folP.
11) Dihydropteroate <=> Dihydrofolate. ATP + Dihydropteroate + L-Glutamate <=> ADP + Orthophosphate + Dihydrofolate (R02237, EC 6.3.2.12, 6.3.2.17). Catalysed by dihydrofolate synthase / folylpolyglutamate synthase: CEJ39_11370.
12) Dihydrofolate <=> Tetrahydrofolate. Tetrahydrofolate + NAD+ <=> Dihydrofolate + NADH + H+ (R00936, EC 1.5.1.3). Catalysed by dihydrofolate reductase: CEJ39_07610. Alternatively: Tetrahydrofolate + NADP+ <=> Dihydrofolate + NADPH + H+ (R00939, EC 1.5.1.3). Catalysed by dihydrofolate reductase: CEJ39_07610.

Reaction sequence 5
1) beta-D-Glucose 6-phosphate <=> D-Glucono-1,5-lactone 6-phosphate. beta-D-Glucose 6-phosphate + NADP+ <=> D-Glucono-1,5-lactone 6-phosphate + NADPH + H+ (R02736, EC 1.1.1.363, 1.1.1.49). Catalysed by glucose-6-phosphate 1-dehydrogenase: CEJ39_13290. Alternatively: beta-D-Glucose 6-phosphate + NAD+ <=> D-Glucono-1,5-lactone 6-phosphate + NADH + H+ (R10907, EC 1.1.1.363). Catalysed by glucose-6-phosphate 1-dehydrogenase: CEJ39_13290.
2) D-Glucono-1,5-lactone 6-phosphate <=> 6-Phospho-D-gluconate. D-Glucono-1,5-lactone 6-phosphate + H2O <=> 6-Phospho-D-gluconate (R02035, EC 3.1.1.31). Catalysed by 6-phosphogluconolactonase: pgl (CEJ39_13280).
3) 6-Phospho-D-gluconate <=> D-Ribulose 5-phosphate. 6-Phospho-D-gluconate + NADP+ <=> D-Ribulose 5-phosphate + CO2 + NADPH + H+ (R01528, EC 1.1.1.44). Catalysed by 6-phosphogluconate dehydrogenase: gnd (CEJ39_01435), CEJ39_15245. Alternatively: 6-Phospho-D-gluconate + NAD+ <=> D-Ribulose 5-phosphate + CO2 + NADH + H+ (R10221, EC 1.1.1.343). Catalysed by 6-phosphogluconate dehydrogenase: gnd, CEJ39_15245.
4) D-Ribulose 5-phosphate <=> D-Xylulose 5-phosphate (R01529, EC 5.1.3.1). Catalysed by ribulose-phosphate 3-epimerase: rpe (CEJ39_13175).
5) From the product of step 3: D-Ribulose 5-phosphate <=> D-Ribose 5-phosphate. D-Ribose 5-phosphate <=> D-Ribulose 5-phosphate (R01056, EC 5.3.1.6). Catalysed by ribose 5-phosphate isomerase B: CEJ39_11135.
6) D-Ribose 5-phosphate + D-Xylulose 5-phosphate <=> Sedoheptulose 7-phosphate + D-Glyceraldehyde 3-phosphate. Sedoheptulose 7-phosphate + D-Glyceraldehyde 3-phosphate <=> D-Ribose 5-phosphate + D-Xylulose 5-phosphate (R01641, EC 2.2.1.1). Catalysed by transketolase: CEJ39_13300.
7) Sedoheptulose 7-phosphate + D-Glyceraldehyde 3-phosphate <=> D-Erythrose 4-phosphate + D-Fructose 6-phosphate (R08575, EC 2.2.1.2). Catalysed by transaldolase: tal (CEJ39_13295).
8) D-Erythrose 4-phosphate + D-Xylulose 5-phosphate <=> D-Fructose 6-phosphate + D-Glyceraldehyde 3-phosphate. D-Fructose 6-phosphate + D-Glyceraldehyde 3-phosphate <=> D-Erythrose 4-phosphate + D-Xylulose 5-phosphate (R01067, EC 2.2.1.1). Catalysed by transketolase: CEJ39_13300.
9) D-Fructose 6-phosphate <=> alpha-D-Glucose 6-phosphate. alpha-D-Glucose 6-phosphate <=> D-Fructose 6-phosphate (R13199, EC 5.3.1.9). Catalysed by glucose-6-phosphate isomerase: CEJ39_22920.
10) alpha-D-Glucose 6-phosphate <=> beta-D-Glucose 6-phosphate (R02739, EC 5.3.1.9). Catalysed by glucose-6-phosphate isomerase: CEJ39_22920.

Reaction sequence 6
1) alpha-D-Glucose <=> alpha-D-Glucose 6-phosphate. ATP + alpha-D-Glucose <=> ADP + alpha-D-Glucose 6-phosphate (R01786, EC 2.7.1.2). Catalysed by glucokinase: CEJ39_16535, CEJ39_22460. Alternatively: Polyphosphate + alpha-D-Glucose <=> Polyphosphate + alpha-D-Glucose 6-phosphate (R02189, EC 2.7.1.63). Catalysed by polyphosphate glucokinase: CEJ39_12530.
2) alpha-D-Glucose 6-phosphate <=> D-Fructose 6-phosphate. Reaction R13199 (CEJ39_22920), as in step 9 of reaction sequence 5.
3) D-Fructose 6-phosphate <=> D-Fructose 1,6-bisphosphate. ATP + D-Fructose 6-phosphate <=> ADP + D-Fructose 1,6-bisphosphate (R00756, EC 2.7.1.11). Catalysed by 6-phosphofructokinase 2: CEJ39_13165; ATP-dependent phosphofructokinase / diphosphate-dependent phosphofructokinase: CEJ39_17690.
4) D-Fructose 1,6-bisphosphate <=> Glycerone phosphate + D-Glyceraldehyde 3-phosphate (R01068, EC 4.1.2.13). Catalysed by fructose-bisphosphate aldolase, class II: CEJ39_21390.
5) Glycerone phosphate <=> D-Glyceraldehyde 3-phosphate. D-Glyceraldehyde 3-phosphate <=> Glycerone phosphate (R01015, EC 5.3.1.1). Catalysed by triosephosphate isomerase (TIM): CEJ39_13235.
6) D-Glyceraldehyde 3-phosphate <=> 3-Phospho-D-glyceroyl phosphate. D-Glyceraldehyde 3-phosphate + Orthophosphate + NAD+ <=> 3-Phospho-D-glyceroyl phosphate + NADH + H+ (R01061, EC 1.2.1.12, 1.2.1.59). Catalysed by glyceraldehyde 3-phosphate dehydrogenase (phosphorylating): gap (CEJ39_13225), gap (CEJ39_14285); glyceraldehyde-3-phosphate dehydrogenase (NAD(P)+) (phosphorylating): CEJ39_01370. Alternatively: D-Glyceraldehyde 3-phosphate + Orthophosphate + NADP+ <=> 3-Phospho-D-glyceroyl phosphate + NADPH + H+ (R01063, EC 1.2.1.59). Catalysed by glyceraldehyde-3-phosphate dehydrogenase (NAD(P)+) (phosphorylating): CEJ39_01370.
7) 3-Phospho-D-glyceroyl phosphate <=> 3-Phospho-D-glycerate. ATP + 3-Phospho-D-glycerate <=> ADP + 3-Phospho-D-glyceroyl phosphate (R01512, EC 2.7.2.3). Catalysed by phosphoglycerate kinase: pgk (CEJ39_13230).
8) 3-Phospho-D-glycerate <=> 2-Phospho-D-glycerate. 2-Phospho-D-glycerate <=> 3-Phospho-D-glycerate (R01518, EC 5.4.2.11). Catalysed by 2,3-bisphosphoglycerate-dependent phosphoglycerate mutase: CEJ39_20335.

Name of this pathway: Metabolic pathways - Rhodococcus pyridinivorans TG9
KEGG pathway rby01100
Class: Pathway map
